KBase model GCF_000092985.1: Pyruvate metabolism
Organism: Nocardiopsis dassonvillei subsp. dassonvillei DSM 43111
11 reactions and 15 genes.
The model file names no subsystems; reactions are grouped by the subsystem or pathway that their identifiers have in BiGG, VMH, KEGG or MetaCyc, so a group may be only a fragment of its pathway.

reaction | equation | compartment | EC | gene rule | PMID
rxn00251_c0: phosphate:oxaloacetate carboxy-lyase (adding phosphate;phosphoenolpyruvate-forming) | Phosphate + Oxaloacetate + H+ <-> H2O + CO2 + Phosphoenolpyruvate | cytosol | 4.1.1.31 | NDAS_RS19485 | -
rxn00151_c0: ATP:pyruvate,phosphate phosphotransferase | ATP + Phosphate + Pyruvate <-> PPi + AMP + Phosphoenolpyruvate + 2 H+ | cytosol | 2.7.9.1 | NDAS_RS03705 | -
rxn01053_c0: (S)-lactaldehyde:NAD+ oxidoreductase | H2O + NAD + L-Lactaldehyde <-> NADH + 2 H+ + L-Lactate | cytosol | 1.2.1.-, 1.2.1.21, 1.2.1.22 | NDAS_RS09575 or NDAS_RS11780 | -
rxn00145_c0: (S)-Lactate:ferricytochrome-c 2-oxidoreductase | 2 Cytochrome c3+ + L-Lactate <-> Pyruvate + 2 H+ + 2 Cytochrome c2+ | cytosol | 1.1.2.3 | NDAS_RS16590 | -
rxn00147_c0: ATP:pyruvate,water phosphotransferase | H2O + ATP + Pyruvate -> Phosphate + AMP + Phosphoenolpyruvate + 3 H+ | cytosol | 2.7.9.2 | NDAS_RS27475 | -
rxn00227_c0: Acetyl phosphate phosphohydrolase | H2O + Acetylphosphate -> Phosphate + Acetate + H+ | cytosol | 3.6.1.7 | NDAS_RS01095 | -
rxn01274_c0: (R)-S-Lactoylglutathione hydrolase | H2O + (R)-S-Lactoylglutathione -> GSH + H+ + D-Lactate | cytosol | 3.1.2.6 | NDAS_RS08475 and NDAS_RS15255 and NDAS_RS18980 | -
rxn01834_c0: (R)-S-Lactoylglutathione methylglyoxal-lyase (isomerizing) | (R)-S-Lactoylglutathione <-> GSH + 2-Oxopropanal | cytosol | 4.4.1.5 | NDAS_RS10140 and NDAS_RS21210 | -
rxn00330_c0: acetyl-CoA:glyoxylate C-acetyltransferase (thioester-hydrolysing, carboxymethyl-forming) | H2O + Acetyl-CoA + Glyoxalate -> CoA + H+ + L-Malate | cytosol | 2.3.3.9, 4.1.3.2 | NDAS_RS03395 | -
rxn00159_c0: (S)-malate:NAD+ oxidoreductase (decarboxylating) | NAD + L-Malate -> NADH + CO2 + Pyruvate | cytosol | 1.1.1.38, 1.1.1.39 | NDAS_RS18245 | -
rxn00161_c0: (S)-Malate:NADP+ oxidoreductase(oxaloacetate-decarboxylating) | NADP + L-Malate -> NADPH + CO2 + Pyruvate | cytosol | 1.1.1.40 | NDAS_RS01855 | -

Genes: NDAS_RS27475, NDAS_RS19485, NDAS_RS16590, NDAS_RS09575, NDAS_RS11780, NDAS_RS03705, NDAS_RS18245, NDAS_RS01095, NDAS_RS01855, NDAS_RS08475, NDAS_RS15255, NDAS_RS18980, NDAS_RS03395, NDAS_RS10140, NDAS_RS21210